A KEGG organism pathway
Organism: Yoonia phaeophyticola (Prokaryotes > Bacteria > Alphaproteobacteria > Yoonia)
Derived from the reference map by orthology, which does not show that the pathway is active here.

Reactions
  trans-Cinnamate => cis-3-(3-Carboxyethenyl)-3,5-cyclohexadiene-1,2-diol. trans-Cinnamate + Oxygen + NADH + H+ <=> cis-3-(3-Carboxyethenyl)-3,5-cyclohexadiene-1,2-diol + NAD+ (R06783, EC 1.14.12.19). Catalysed by 3-phenylpropionate/trans-cinnamate dioxygenase ferredoxin reductase component: AABB29_04415.
  2-Oxo-2,3-dihydrofuran-5-acetate => 3-Oxoadipate. 2-Oxo-2,3-dihydrofuran-5-acetate + H2O <=> 3-Oxoadipate (R02991, EC 3.1.1.24). Catalysed by 3-oxoadipate enol-lactonase: AABB29_13475, pcaD (AABB29_18040).
  3,4-Dihydroxybenzoate => 3-Carboxy-cis,cis-muconate. 3,4-Dihydroxybenzoate + Oxygen <=> 3-Carboxy-cis,cis-muconate (R01631, EC 1.13.11.3). Catalysed by protocatechuate 3,4-dioxygenase, alpha subunit: pcaG (AABB29_07050); protocatechuate 3,4-dioxygenase, beta subunit: pcaH (AABB29_07045).
  3-Carboxy-cis,cis-muconate => 2-Carboxy-2,5-dihydro-5-oxofuran-2-acetate. 2-Carboxy-2,5-dihydro-5-oxofuran-2-acetate <=> 3-Carboxy-cis,cis-muconate (R03307, EC 5.5.1.2). Catalysed by 3-carboxy-cis,cis-muconate cycloisomerase: AABB29_07060.
  2-Carboxy-2,5-dihydro-5-oxofuran-2-acetate => 2-Oxo-2,3-dihydrofuran-5-acetate. 2-Carboxy-2,5-dihydro-5-oxofuran-2-acetate <=> 2-Oxo-2,3-dihydrofuran-5-acetate + CO2 (R03470, EC 4.1.1.44). Catalysed by 4-carboxymuconolactone decarboxylase: pcaC (AABB29_07040), AABB29_17360, AABB29_17365.
  4-Hydroxybenzoate => 3,4-Dihydroxybenzoate. 4-Hydroxybenzoate + Oxygen + NADPH + H+ <=> 3,4-Dihydroxybenzoate + NADP+ + H2O (R01298, EC 1.14.13.2). Catalysed by p-hydroxybenzoate 3-monooxygenase: pobA (AABB29_07030).
  epsilon-Caprolactone => 6-Hydroxyhexanoic acid. epsilon-Caprolactone + H2O <=> 6-Hydroxyhexanoic acid (R03751, EC 3.1.1.17). Catalysed by gluconolactonase: AABB29_02460.
  Phenylpropanoate => cis-3-(Carboxy-ethyl)-3,5-cyclo-hexadiene-1,2-diol. Phenylpropanoate + Oxygen + NADH + H+ <=> cis-3-(Carboxy-ethyl)-3,5-cyclo-hexadiene-1,2-diol + NAD+ (R06782, EC 1.14.12.19). Catalysed by 3-phenylpropionate/trans-cinnamate dioxygenase ferredoxin reductase component: AABB29_04415.
  1-Hydroxymethylnaphthalene => 1-Naphthaldehyde. 1-Hydroxymethylnaphthalene + NAD+ <=> 1-Naphthaldehyde + NADH + H+ (R06917, EC 1.1.1.1). Catalysed by S-(hydroxymethyl)glutathione dehydrogenase / alcohol dehydrogenase: AABB29_05560.
  (2-Naphthyl)methanol => 2-Naphthaldehyde. (2-Naphthyl)methanol + NAD+ <=> 2-Naphthaldehyde + NADH + H+ (R06927, EC 1.1.1.1). Catalysed by S-(hydroxymethyl)glutathione dehydrogenase / alcohol dehydrogenase: AABB29_05560.

This pathway is Degradation of aromatic compounds - Yoonia phaeophyticola.
KEGG pathway yphy01220
Class: Pathway map
